KBase model GCF_000055785.1: beta-Alanine metabolism
Organism: Chromohalobacter israelensis DSM 3043
6 reactions and 17 genes.
The model file names no subsystems; reactions are grouped by the subsystem or pathway that their identifiers have in BiGG, VMH, KEGG or MetaCyc, so a group may be only a fragment of its pathway.

1. 3-Oxopropanoate:NAD+ oxidoreductase (decarboxylating, CoA-acetylating) (rxn00501_c0), EC 1.2.1.18, 1.2.1.27
   NAD + CoA + 3-Oxopropanoate <-> NADH + CO2 + Acetyl-CoA  (cytosol)
   Genes: CSAL_RS05735 and CSAL_RS12055
   KEGG R00705

2. L-Alanine:3-oxopropanoate aminotransferase (rxn00656_c0), EC 2.6.1.18
   L-Alanine + 3-Oxopropanoate <-> Pyruvate + beta-Alanine  (cytosol)
   Genes: aptA [CSAL_RS05730]
   KEGG R00907

3. 3-aminopropanal:NAD+ oxidoreductase (rxn00653_c0), EC 1.2.1.-, 1.2.1.19, 1.2.1.3
   NADH + 2 H+ + beta-Alanine <-> H2O + NAD + 3-Aminopropanal  (cytosol)
   Genes: CSAL_RS12480 and CSAL_RS01390 and exaC [CSAL_RS14730] and CSAL_RS03520 and CSAL_RS01745 and CSAL_RS06040 and CSAL_RS05805 and CSAL_RS14395 and CSAL_RS00720 and CSAL_RS08650
   KEGG R00904

4. (R)-Pantoate:beta-alanine ligase (AMP-forming) (rxn01791_c0), EC 6.3.2.1
   ATP + beta-Alanine + Pantoate -> PPi + AMP + 2 H+ + PAN  (cytosol)
   Genes: panC [CSAL_RS15525]
   KEGG R02473

5. 3-Hydroxypropionyl-CoA hydro-lyase (rxn02181_c0), EC 4.2.1.116, 4.2.1.17
   3-Hydroxypropanoyl-CoA <-> H2O + Acrylyl-CoA  (cytosol)
   Genes: CSAL_RS16155 and fadB [CSAL_RS12120]
   KEGG R03045

6. L-aspartate 1-carboxy-lyase (beta-alanine-forming) (rxn00346_c0), EC 4.1.1.11, 4.1.1.15
   L-Aspartate + H+ -> CO2 + beta-Alanine  (cytosol)
   Genes: panD [CSAL_RS15530]
   KEGG R00489